One subsystem of 1590.4735 (emmamglass/ProbioticsAndWomensHealth), a genome-scale metabolic model of Lactiplantibacillus plantarum: 12 reactions and 23 genes.
The model file names no subsystems; reactions are grouped by the subsystem or pathway that their identifiers have in BiGG, VMH, KEGG or MetaCyc, so a group may be only a fragment of its pathway.
Identifiers like lps:LPST_C2206 are KEGG genes, often of other species, which seem to stand in for this genome's matching genes.

1. Acetyl-L,L-diaminopimelate aminotransferase, EC 2.6.1.-
   2-Oxoglutarate + N-acetyl-LL-2,6-diaminopimelate <=> L-Glutamate + L-2-Acetamido-6-oxopimelate  (cytosol)
   Genes: lps:LPST_C2206 or lpt:zj316_0918 or lpl:lp_1280

2. 2-Aminoadipic Aminotransferase, EC 2.6.1.39
   L-2-Aminoadipate + 2-Oxoglutarate <=> 2-Oxoadipate + L-Glutamate  (cytosol)
   Genes: fva:FV113G1_30650 or lps:LPST_C2641 or ctm:Cabther_A1999 or kbs:EPA93_25850 or scd:Spica_0930 or clb:Clo1100_2190

3. N-Succinyl-L-2,6-Diaminoheptanedioate:2-Oxoglutarate Amino-Transferase, EC 2.6.1.17
   2-Oxoglutarate + N-Succinyl-L-2,6-diaminopimelate <=> L-Glutamate + N-Succinyl-L-2-amino-6-oxopimelate  (cytosol)
   Genes: lpj:JDM1_0431

4. Succinyl-Coa:2,3,4,5-Tetrahydropyridine-2,6-Dicarboxylate N-Succinyltransferase, EC 2.3.1.117
   tetrahydrodipicolinate + H2O + Succinyl-CoA <=> N-Succinyl-L-2-amino-6-oxopimelate + CoA  (cytosol)
   Genes: lpl:lp_2264

5. N6-Acetyl-LL-2,6-diaminoheptanedioate amidohydrolase, EC 3.5.1.47
   N-acetyl-LL-2,6-diaminopimelate + H2O <=> LL-2,6-Diaminopimelate + Acetate  (cytosol)
   Genes: lps:LPST_C1875

6. N-Succinyl-LL-2,6-diaminoheptanedioate amidohydrolase, EC 3.5.1.18
   N-Succinyl-L-2,6-diaminopimelate + H2O <=> Succinate + LL-2,6-Diaminopimelate  (cytosol)
   Genes: lpl:lp_2855 or lpj:JDM1_1617

7. DAPE, EC 5.1.1.7
   LL-2,6-Diaminopimelate <=> meso-2,6-Diaminopimelate  (cytosol)
   Genes: lps:LPST_C1801

8. DAP-decarboxylase, EC 4.1.1.20
   meso-2,6-Diaminopimelate + H+ => L-Lysine + CO2  (cytosol)
   Genes: barn:D1092_01045 or lpl:lp_1713

9. Udp-N-Acetylmuramoyl-L-Alanyl-D-Glutamate:(L)-Meso-2,6-Diaminoheptanedioate Gamma-Ligase (Adp-Forming), EC 6.3.2.13
   UDP-N-acetylmuramoyl-L-alanyl-D-glutamate + ATP + meso-2,6-Diaminopimelate => UDP-N-acetylmuramoyl-L-alanyl-D-gamma-glutamyl-meso-2-6-diaminopimelate + ADP + Phosphate + H+  (cytosol)
   Genes: lpj:JDM1_0811

10. UDP-N-acetylmuramoyl-L-alanyl-D-glutamyl-meso-2,6-diaminopimeloyl-D-alanyl-D-alanine synthetase, EC 6.3.2.10, 6.3.2.15
   Ala-Ala + UDP-N-acetylmuramoyl-L-alanyl-D-gamma-glutamyl-meso-2-6-diaminopimelate + ATP <=> UDP-N-acetylmuramoyl-L-alanyl-D-glutamyl-6-carboxy-L-lysyl-D-alanyl- D-alanine + ADP + Phosphate + H+  (cytosol)
   Genes: pdm:ADU72_1489 or slac:SKTS_14590 or lps:LPST_C0422 or halk:CUU95_12670

11. (S)-2,3,4,5-tetrahydropyridine-2,6-dicarboxylate:NAD(P)+ oxidoreductase, EC 1.3.1.26
   NAD + tetrahydrodipicolinate <=> Dihydrodipicolinate + NADH + H+  (cytosol)
   Genes: lpj:JDM1_1576

12. (S)-2,3,4,5-tetrahydropyridine-2,6-dicarboxylate:NAD(P)+ oxidoreductase, EC 1.3.1.26
   NADP + tetrahydrodipicolinate <=> NADPH + H+ + Dihydrodipicolinate  (cytosol)
   Genes: lpj:JDM1_1576

Genes: lps:LPST_C2206, lpt:zj316_0918, lpl:lp_1280, lps:LPST_C1875, pdm:ADU72_1489, slac:SKTS_14590, lps:LPST_C0422, halk:CUU95_12670, fva:FV113G1_30650, lps:LPST_C2641, ctm:Cabther_A1999, kbs:EPA93_25850, scd:Spica_0930, clb:Clo1100_2190, lpl:lp_2855, lpj:JDM1_1617, barn:D1092_01045, lpl:lp_1713, lpl:lp_2264, lpj:JDM1_1576, lps:LPST_C1801, lpj:JDM1_0811, lpj:JDM1_0431

Subsystem: Lysine biosynthesis